598550.0 (lanl/friendlyNets): Streptomycin biosynthesis
Organism: Pseudomonas sp. ICMP 17674
7 reactions and 10 genes.
The model file names no subsystems; reactions are grouped by the subsystem or pathway that their identifiers have in BiGG, VMH, KEGG or MetaCyc, so a group may be only a fragment of its pathway.

1. dTTP:alpha-D-glucose-1-phosphate thymidylyltransferase (rxn01675_c0), EC 2.7.7.24
   Glucose-1-phosphate + TTP => PPi + dTDPglucose  (cytosol)
   Genes: WP_169959965.1

2. dTDPglucose 4,6-hydro-lyase (rxn01997_c0), EC 4.2.1.46
   dTDPglucose => H2O + dTDP-4-oxo-6-deoxy-D-glucose  (cytosol)
   Genes: WP_198830471.1

3. dTDP-4-dehydro-6-deoxy-D-glucose 3,5-epimerase (rxn02000_c0), EC 5.1.3.13
   dTDP-4-oxo-6-deoxy-D-glucose <=> dTDP-4-oxo-L-rhamnose  (cytosol)
   Genes: WP_169959966.1

4. dTDP-6-deoxy-L-mannose:NADP+ 4-oxidoreductase (rxn02003_c0), EC 1.1.1.133
   dTDP-rhamnose + NADP <=> NADPH + H+ + dTDP-4-oxo-L-rhamnose  (cytosol)
   Genes: WP_081044312.1 or WP_271043283.1

5. 1D-myo-Inositol 3-phosphate phosphohydrolase (rxn00883_c0), EC 3.1.3.25
   Inositol 3-phosphate + H2O => Phosphate + L-Inositol  (cytosol)
   Genes: WP_003175971.1

6. myo-Inositol:NAD+ 2-oxidoreductase (rxn00879_c0), EC 1.1.1.18
   NAD + L-Inositol <=> 2-Inosose + NADH + H+  (cytosol)
   Genes: WP_076964287.1 or WP_057438653.1 or WP_057439067.1

7. ATP:D-glucose 6-phosphotransferase (rxn00216_c0), EC 2.7.1.1, 2.7.1.2
   ATP + D-Glucose => ADP + H+ + D-glucose-6-phosphate  (cytosol)
   Genes: WP_057439390.1

Genes: WP_169959966.1, WP_198830471.1, WP_076964287.1, WP_057438653.1, WP_057439067.1, WP_169959965.1, WP_003175971.1, WP_057439390.1, WP_081044312.1, WP_271043283.1